One subsystem of EMBL GEMs Paenibacillus tuaregi Marseille P2472, a genome-scale metabolic model of Paenibacillus tuaregi Marseille P2472: 8 reactions and 7 genes.
The model file names no subsystems; reactions are grouped by the subsystem or pathway that their identifiers have in BiGG, VMH, KEGG or MetaCyc, so a group may be only a fragment of its pathway.

- Chorismate + H+ + IMP + Phosphoenolpyruvate -> CO2 + 2 Phosphate + Pyruvate + Futalosine in the cytosol. Futalosine synthase, encoded by WP_068617093.1.
- H2O + Futalosine -> Hypoxanthine + De-hypoxanthine futalosine in the cytosol. Futalosine hydrolase (EC 3.2.2.26), encoded by WP_068618819.1.
- 2 S-Adenosyl-L-methionine + 2 Flavodoxin reduced + De-hypoxanthine futalosine -> 2 5'-Deoxyadenosine + 2 Flavodoxin semi oxidized + 2 L-Methionine + Cyclic de-hypoxanthine futalosine in the cytosol. Dehypoxanthinylfutalosine cyclase, encoded by WP_068619992.1 or WP_068622488.1.
- Cyclic de-hypoxanthine futalosine -> 1,4-Dihydroxy-2-naphthoate + D-Glyceraldehyde in the cytosol. 1,4-dihydroxy-6-naphthoate synthase, encoded by WP_068618822.1.
- 4-Amino-5-hydroxymethyl-2-methylpyrimidine + CTP -> 4-Amino-2-methyl-5-phosphomethylpyrimidine + CDP + H+ in the cytosol. Hydroxymethylpyrimidine kinase (CTP), encoded by WP_068617484.1.
- 4-Amino-5-hydroxymethyl-2-methylpyrimidine + UTP -> 4-Amino-2-methyl-5-phosphomethylpyrimidine + H+ + UDP in the cytosol. Hydroxymethylpyrimidine kinase (UTP), encoded by WP_068617484.1.
- 4-Amino-5-hydroxymethyl-2-methylpyrimidine + GTP -> 4-Amino-2-methyl-5-phosphomethylpyrimidine + GDP + H+ in the cytosol. Hydroxymethylpyrimidine kinase (GTP), encoded by WP_068617484.1.
- D-4'-Phosphopantothenate + CTP + L-Cysteine -> N-((R)-4-Phosphopantothenoyl)-L-cysteine + CDP + H+ + Phosphate in the cytosol. Phosphopantothenate-cysteine ligase (EC 6.3.2.5), encoded by WP_068616766.1.

Subsystem: Vitamins and Cofactor Biosynthesis